Biosynthesis of amino acids in an organism or community that the file does not name
Subsystem of The Consensus Genome-Scale Metabolic Model of Yeast (ModelSEED/ModelSEEDDatabase), a genome-scale metabolic model of an organism or community that the file does not name. It holds 138 reactions and 121 genes.

- D-erythrose 4-phosphate + H2O + phosphoenolpyruvate → 7-phospho-2-dehydro-3-deoxy-D-arabino-heptonic acid + phosphate in the mitochondrion. 2-deoxy-D-arabino-heptulosonate 7-phosphate synthetase (EC 2.5.1.54), encoded by COBRAProtein162 or COBRAProtein86.
- H2O + oxaloacetate + propionyl-CoA → 2-methylcitrate + CoA + H+ in the mitochondrion. 2-methylcitrate synthase (EC 2.3.3.1), encoded by COBRAProtein881. PMID 16332871.
- (2S)-2-isopropyl-3-oxosuccinate + H+ → 4-methyl-2-oxopentanoate + CO2 in the mitochondrion. 2-oxo-4-methyl-3-carboxypentanoate decarboxylation (EC 2.6.1.42), encoded by COBRAProtein427.
- 2-oxoglutarate + L-leucine ⇌ 4-methyl-2-oxopentanoate + L-glutamate in the mitochondrion. leucine transaminase (EC 2.6.1.42), encoded by COBRAProtein427. PMID 8798704.
- 2-acetamido-5-oxopentanoate + L-glutamate → 2-oxoglutarate + N(2)-acetyl-L-ornithine in the mitochondrion. acteylornithine transaminase (EC 2.6.1.11), encoded by COBRAProtein782.
- 2-oxoglutarate + L-isoleucine ⇌ (S)-3-methyl-2-oxopentanoate + L-glutamate in the mitochondrion. isoleucine transaminase (EC 2.6.1.42), encoded by COBRAProtein427. PMID 8798704.
- L-glutamate + oxaloacetate → 2-oxoglutarate + L-aspartate in the mitochondrion. aspartate transaminase (EC 2.6.1.1), encoded by COBRAProtein536. PMID 1482685.
- 2-oxoglutarate + L-alanine ⇌ L-glutamate + pyruvate in the mitochondrion. L-alanine transaminase (EC 2.6.1.2), encoded by COBRAProtein596.
- acetyl-CoA + L-glutamate ⇌ CoA + H+ + N-acetyl-L-glutamate in the mitochondrion. N-acteylglutamate synthase (EC 2.3.1.1, 2.3.1.35), encoded by COBRAProtein466 or COBRAProtein677.
- ATP + N-acetyl-L-glutamate → ADP + N-acetyl-L-gamma-glutamyl phosphate in the mitochondrion. acetylglutamate kinase (EC 1.2.1.38, 2.7.2.8), encoded by COBRAProtein272.
- H+ + N-acetyl-L-gamma-glutamyl phosphate + NADPH → 2-acetamido-5-oxopentanoate + NADP(+) + phosphate in the mitochondrion. N-acetyl-g-glutamyl-phosphate reductase (EC 1.2.1.38, 2.7.2.8), encoded by COBRAProtein272.
- isocitrate + NADP(+) → 2-oxoglutarate + CO2 + NADPH in the mitochondrion. isocitrate dehydrogenase (EC 1.1.1.42), encoded by COBRAProtein131. PMID 1989987, 8099357.
- 2-oxoglutarate + erythro-4-hydroxy-L-glutamic acid → 4-hydroxy-2-oxoglutarate + L-glutamate in the mitochondrion. L-erythro-4-hydroxyglutamate:2-oxoglutarate aminotransferase (EC 2.6.1.1), encoded by COBRAProtein536.
- L-glutamate + N(2)-acetyl-L-ornithine → N-acetyl-L-glutamate + ornithine in the mitochondrion. ornithine transacetylase (EC 2.3.1.1, 2.3.1.35), encoded by COBRAProtein677.
- 2-oxoglutarate + L-valine ⇌ 3-methyl-2-oxobutanoate + L-glutamate in the mitochondrion. valine transaminase, mitochondiral (EC 2.6.1.42), encoded by COBRAProtein427. PMID 9748245.
- 3-methyl-2-oxobutanoate + acetyl-CoA + H2O → 2-isopropylmalate + CoA + H+ in the mitochondrion. 2-isopropylmalate synthase (EC 2.3.3.13), encoded by COBRAProtein725. PMID 6090272.
- 2-oxoglutarate + acetyl-CoA + H2O → CoA + H+ + homocitrate in the mitochondrion. homocitrate synthase (EC 2.3.3.14), encoded by COBRAProtein141 or COBRAProtein148.
- homocitrate ⇌ but-1-ene-1,2,4-tricarboxylic acid + H2O in the mitochondrion. 2-methylcitrate dehydratase (EC 4.2.1.36), encoded by COBRAProtein186. PMID 5908136.
- but-1-ene-1,2,4-tricarboxylic acid + H2O ⇌ homoisocitrate in the mitochondrion. homoacontinate hydratase (EC 4.2.1.36), encoded by COBRAProtein970 or COBRAProtein186. PMID 2507177.
- homoisocitrate + NAD → 2-oxoadipic acid + CO2 + H+ + NADH in the mitochondrion. homoisocitrate dehydrogenase (EC 1.1.1.87), encoded by COBRAProtein440. PMID 10714900.
- 2-oxobutanoate + H+ + pyruvate → (S)-2-acetyl-2-hydroxybutanoate + CO2 in the mitochondrion. 2-aceto-2-hydroxybutanoate synthase (EC 2.2.1.6), encoded by (COBRAProtein98 and COBRAProtein682) or COBRAProtein682. PMID 8972574.
- (S)-2-acetyl-2-hydroxybutanoate + H+ + NADPH → (2R,3R)-2,3-dihydroxy-3-methylpentanoate + NADP(+) in the mitochondrion. ketol-acid reductoisomerase (2-aceto-2-hydroxybutanoate) (EC 1.1.1.86), encoded by COBRAProtein636. PMID 3027658.
- (2R,3R)-2,3-dihydroxy-3-methylpentanoate → (S)-3-methyl-2-oxopentanoate + H2O in the mitochondrion. dihydroxy-acid dehydratase (2,3-dihydroxy-3-methylpentanoate) (EC 4.2.1.9), encoded by COBRAProtein493. PMID 14576278.
- H+ + 2 pyruvate → 2-acetyllactic acid + CO2 in the mitochondrion. acetolactate synthase (EC 2.2.1.6), encoded by (COBRAProtein98 and COBRAProtein682) or COBRAProtein682. PMID 8972574.
- 2-acetyllactic acid + H+ + NADPH → (R)-2,3-dihydroxy-3-methylbutanoate + NADP(+) in the mitochondrion. acetohydroxy acid isomeroreductase (EC 1.1.1.86), encoded by COBRAProtein636. PMID 8972574.
- (R)-2,3-dihydroxy-3-methylbutanoate → 3-methyl-2-oxobutanoate + H2O in the mitochondrion. dihydroxy-acid dehydratase (2,3-dihydroxy-3-methylbutanoate) (EC 4.2.1.9), encoded by COBRAProtein493. PMID 14576278.
- (2R,3S)-3-isopropylmalate ⇌ 2-isopropylmaleic acid + H2O in the cytoplasm. 3-isopropylmalate dehydratase (EC 4.2.1.33), encoded by COBRAProtein305. PMID 3071717.
- 2-isopropylmaleic acid + H2O ⇌ 2-isopropylmalate in the cytoplasm. 2-isopropylmalate hydratase (EC 4.2.1.33), encoded by COBRAProtein305. PMID 3071717.
- (2R,3S)-3-isopropylmalate + NAD → (2S)-2-isopropyl-3-oxosuccinate + H+ + NADH in the cytoplasm. 3-isopropylmalate dehydrogenase (EC 1.1.1.85), encoded by COBRAProtein99. PMID 6297759.
- (2S)-2-isopropyl-3-oxosuccinate + H+ → 4-methyl-2-oxopentanoate + CO2 in the cytoplasm. 2-oxo-4-methyl-3-carboxypentanoate decarboxylation (EC 2.6.1.42), encoded by COBRAProtein513.
- 2-oxoglutarate + L-leucine ⇌ 4-methyl-2-oxopentanoate + L-glutamate in the cytoplasm. leucine transaminase (EC 2.6.1.42), encoded by COBRAProtein513. PMID 9748245.
- 2-oxoadipic acid + L-glutamate ⇌ 2-oxoglutarate + L-2-aminoadipate in the cytoplasm. 2-aminoadipate transaminase (EC 2.6.1.39, 2.6.1.57, 2.6.1.7), encoded by COBRAProtein281 or COBRAProtein326 or COBRAProtein464. PMID 10714900, 19342587.
- 2-oxoglutarate + L-aspartate ⇌ L-glutamate + oxaloacetate in the cytoplasm. aspartate transaminase (EC 2.6.1.1), encoded by COBRAProtein586. PMID 1859361.
- ATP + L-glutamate → ADP + L-gamma-glutamyl phosphate in the cytoplasm. glutamate 5-kinase (EC 2.7.2.11), encoded by COBRAProtein197.
- H+ + L-gamma-glutamyl phosphate + NADPH → L-glutamic 5-semialdehyde + NADP(+) + phosphate in the cytoplasm. glutamate-5-semialdehyde dehydrogenase (EC 1.2.1.41), encoded by COBRAProtein831.
- isocitrate + NADP(+) ⇌ 2-oxoglutarate + CO2 + NADPH in the cytoplasm. isocitrate dehydrogenase (NADP) (EC 1.1.1.42), encoded by COBRAProtein611. PMID 9175438.
- 2-oxoglutarate + H+ + L-glutamine + NADH → 2 L-glutamate + NAD in the cytoplasm. glutamate synthase (NADH2) (EC 1.4.1.14), encoded by COBRAProtein145. PMID 9657994.
- ammonium + ATP + L-glutamate → ADP + H+ + L-glutamine + phosphate in the cytoplasm. glutamine synthetase (EC 6.3.1.2), encoded by COBRAProtein888. PMID 9611819.
- chorismate + L-glutamine → anthranilate + H+ + L-glutamate + pyruvate in the cytoplasm. anthranilate synthase (EC 4.1.3.27), encoded by COBRAProtein277 and COBRAProtein553. PMID 8001582.
- anthranilate + PRPP → diphosphate + N-(5-phospho-beta-D-ribosyl)anthranilate in the cytoplasm. anthranilate phosphoribosyltransferase (EC 2.4.2.18), encoded by COBRAProtein208.
- N-(5-phospho-beta-D-ribosyl)anthranilate → 1-(2-carboxyphenylamino)-1-deoxy-D-ribulose 5-phosphate in the cytoplasm. phosphoribosylanthranilate isomerase (EC 5.3.1.24), encoded by COBRAProtein158. PMID 348687.
- 1-(2-carboxyphenylamino)-1-deoxy-D-ribulose 5-phosphate + H+ → 1-C-(indol-3-yl)glycerol 3-phosphate + CO2 + H2O in the cytoplasm. indole-3-glycerol-phosphate synthase (EC 4.1.1.48, 4.1.3.27), encoded by COBRAProtein553. PMID 6323449.
- 1-C-(indol-3-yl)glycerol 3-phosphate + L-serine → glyceraldehyde 3-phosphate + H2O + L-tryptophan in the cytoplasm. tryptophan synthase (indoleglycerol phosphate) (EC 4.2.1.20), encoded by COBRAProtein307. PMID 6342605.
- D-fructose 1,6-bisphosphate ⇌ dihydroxyacetone phosphate + glyceraldehyde 3-phosphate in the cytoplasm. fructose-bisphosphate aldolase (EC 4.1.2.13), encoded by COBRAProtein529. PMID 8435847.
- D-fructose 1-phosphate ⇌ D-glyceraldehyde + dihydroxyacetone phosphate in the cytoplasm. D-fructose 1-phosphate D-glyceraldehyde-3-phosphate-lyase (EC 4.1.2.13), encoded by COBRAProtein529.
- sedoheptulose 1,7-bisphosphate ⇌ D-erythrose 4-phosphate + dihydroxyacetone phosphate in the cytoplasm. sedoheptulose 1,7-bisphosphate D-glyceraldehyde-3-phosphate-lyase (EC 4.1.2.13), encoded by COBRAProtein529.
- D-erythrose 4-phosphate + H2O + phosphoenolpyruvate → 7-phospho-2-dehydro-3-deoxy-D-arabino-heptonic acid + phosphate in the cytoplasm. 3-deoxy-D-arabino-heptulosonate 7-phosphate synthetase (EC 2.5.1.54), encoded by COBRAProtein86 or COBRAProtein162. PMID 2880280.
- 7-phospho-2-dehydro-3-deoxy-D-arabino-heptonic acid → 3-dehydroquinate + phosphate in the cytoplasm. 3-dehydroquinate synthase (EC 1.1.1.25, 2.5.1.19, 2.7.1.71, 4.2.1.10, 4.2.3.4), encoded by COBRAProtein173. PMID 6355828.
- 3-dehydroquinate → 3-dehydroshikimate + H2O in the cytoplasm. 3-dehydroquinate dehydratase (EC 1.1.1.25, 2.5.1.19, 2.7.1.71, 4.2.1.10, 4.2.3.4), encoded by COBRAProtein173.
- 3-dehydroshikimate + H+ + NADPH → NADP(+) + shikimate in the cytoplasm. shikimate dehydrogenase (EC 1.1.1.25, 2.5.1.19, 2.7.1.71, 4.2.1.10, 4.2.3.4), encoded by COBRAProtein173. PMID 6355828.
- ATP + shikimate → 3-phosphoshikimic acid + ADP + H+ in the cytoplasm. shikimate kinase (EC 1.1.1.25, 2.5.1.19, 2.7.1.71, 4.2.1.10, 4.2.3.4), encoded by COBRAProtein173. PMID 6355828.
- 3-phosphoshikimic acid + phosphoenolpyruvate → 5-O-(1-carboxyvinyl)-3-phosphoshikimic acid + phosphate in the cytoplasm. 3-phosphoshikimate 1-carboxyvinyltransferase (EC 1.1.1.25, 2.5.1.19, 2.7.1.71, 4.2.1.10, 4.2.3.4), encoded by COBRAProtein173. PMID 6355828.
- 5-O-(1-carboxyvinyl)-3-phosphoshikimic acid → chorismate + phosphate in the cytoplasm. chorismate synthase (EC 4.2.3.5), encoded by COBRAProtein320. PMID 8971708.
- chorismate → prephenate in the cytoplasm. chorismate mutase (EC 5.4.99.5), encoded by COBRAProtein891. PMID 3027508.
- H+ + prephenate → CO2 + H2O + keto-phenylpyruvate in the cytoplasm. prephenate dehydratase (EC 4.2.1.51), encoded by COBRAProtein745. PMID 7502583.
- 2-oxoglutarate + L-phenylalanine ⇌ keto-phenylpyruvate + L-glutamate in the cytoplasm. phenylalanine transaminase (EC 2.6.1.39, 2.6.1.57), encoded by COBRAProtein326. PMID 9491082, 9491083.
- 3-(imidazol-4-yl)-2-oxopropyl dihydrogen phosphate + L-glutamate → 2-oxoglutarate + L-histidinol phosphate in the cytoplasm. histidinol-phosphate transaminase (EC 2.6.1.9), encoded by COBRAProtein444.
- 2-oxoglutarate + L-isoleucine ⇌ (S)-3-methyl-2-oxopentanoate + L-glutamate in the cytoplasm. isoleucine transaminase (EC 2.6.1.42), encoded by COBRAProtein513. PMID 8798704.
- 3-phospho-hydroxypyruvate + L-glutamate → 2-oxoglutarate + 3-phospho-serine in the cytoplasm. phosphoserine transaminase (EC 2.6.1.52), encoded by COBRAProtein814. PMID 8017107.
- 2-oxoglutarate + erythro-4-hydroxy-L-glutamic acid → 4-hydroxy-2-oxoglutarate + L-glutamate in the cytoplasm. L-erythro-4-hydroxyglutamate:2-oxoglutarate aminotransferase (EC 2.6.1.1), encoded by COBRAProtein586.
- H+ + L-allysine + L-glutamate + NADPH → H2O + L-saccharopine + NADP(+) in the cytoplasm. saccharopine dehydrogenase (NADP, L-glutamate forming) (EC 1.5.1.10), encoded by COBRAProtein757. PMID 3123231.
- H2O + L-saccharopine + NAD → 2-oxoglutarate + H+ + L-lysine + NADH in the cytoplasm. saccharopine dehydrogenase (NAD, L-lysine forming) (EC 1.5.1.7), encoded by COBRAProtein458. PMID 3928261.
- 2-oxoglutarate + L-tryptophan → indole-3-pyruvate + L-glutamate in the cytoplasm. tryptophan transaminase (EC 2.6.1.39, 2.6.1.57), encoded by COBRAProtein326. PMID 9491082, 9491083.
- 3-(4-hydroxyphenyl)pyruvate + L-glutamate ⇌ 2-oxoglutarate + L-tyrosine in the cytoplasm. tyrosine transaminase (EC 2.6.1.39, 2.6.1.57), encoded by COBRAProtein326. PMID 9491082, 9491083.
- 2-oxoglutarate + L-valine ⇌ 3-methyl-2-oxobutanoate + L-glutamate in the cytoplasm. valine transaminase (EC 2.6.1.42), encoded by COBRAProtein513. PMID 9748245.
- 3-methyl-2-oxobutanoate + acetyl-CoA + H2O → 2-isopropylmalate + CoA + H+ in the cytoplasm. 2-isopropylmalate synthase (EC 2.3.3.13), encoded by COBRAProtein725 or COBRAProtein797. PMID 6090272.
- 3-phospho-serine + H2O → L-serine + phosphate in the cytoplasm. phosphoserine phosphatase (L-serine) (EC 3.1.3.3), encoded by COBRAProtein368. PMID 1326413.
- L-homocysteine + L-serine → H2O + L-cystathionine in the cytoplasm. cystathionine beta-synthase (EC 4.2.1.22), encoded by COBRAProtein353. PMID 10766767.
- H2O + L-cystathionine → ammonium + L-homocysteine + pyruvate in the cytoplasm. cystathionine b-lyase (EC 4.4.1.8), encoded by COBRAProtein923 or COBRAProtein322. PMID 10922376.
- 5-methyltetrahydropteroyltri-L-glutamic acid + L-homocysteine → L-methionine + tetrahydropteroyltri-L-glutamic acid in the cytoplasm. 5-methyltetrahydropteroyltriglutamate-homocysteine S-methyltransferase (EC 2.1.1.14), encoded by COBRAProtein278. PMID 3542720.
- ATP + H2O + L-methionine → diphosphate + phosphate + S-adenosyl-L-methionine in the cytoplasm. methionine adenosyltransferase (EC 2.5.1.6), encoded by COBRAProtein228 or COBRAProtein612. PMID 194884.
- 5-methyltetrahydrofolate + L-homocysteine → H+ + L-methionine + THF in the cytoplasm. methionine synthase (EC 2.1.1.14), encoded by COBRAProtein278. PMID 16083849.
- L-serine + THF ⇌ 5,10-methylenetetrahydrofolate + H2O + L-glycine in the cytoplasm. glycine hydroxymethyltransferase (EC 2.1.2.1), encoded by COBRAProtein592. PMID 8852837.
- ATP + bicarbonate + pyruvate → ADP + H+ + oxaloacetate + phosphate in the cytoplasm. pyruvate carboxylase (EC 6.4.1.1), encoded by COBRAProtein82 or COBRAProtein311.
- H2O + L-cystathionine → 2-oxobutanoate + ammonium + L-cysteine in the cytoplasm. cystathionine g-lyase (EC 4.4.1.1), encoded by COBRAProtein8. PMID 1577698.
- L-cysteine + O-acetyl-L-homoserine → acetate + H+ + L-cystathionine in the cytoplasm. cystathionine gamma-synthase (EC 2.5.1.48), encoded by COBRAProtein508. PMID 10821189.
- L-cysteine + O-succinyl-L-homoserine ⇌ H+ + L-cystathionine + succinate in the cytoplasm. O-succinylhomoserine lyase (L-cysteine) (EC 4.4.1.1), encoded by COBRAProtein932 or COBRAProtein933 or COBRAProtein8. PMID 8511969.
- L-serine → ammonium + pyruvate in the cytoplasm. L-serine deaminase (EC 4.3.1.17, 4.3.1.19), encoded by COBRAProtein107. PMID 2194168.
- H2O + L-histidinol phosphate → L-histidinol + phosphate in the cytoplasm. histidinol-phosphatase (EC 3.1.3.15), encoded by COBRAProtein298.
- H2O + L-histidinol + 2 NAD → 3 H+ + L-histidine + 2 NADH in the cytoplasm. histidinol dehydrogenase (EC 1.1.1.23, 3.5.4.19, 3.6.1.31), encoded by COBRAProtein101.
- glyceraldehyde 3-phosphate + sedoheptulose 7-phosphate ⇌ D-erythrose 4-phosphate + D-fructose 6-phosphate in the cytoplasm. transaldolase (EC 2.2.1.2), encoded by COBRAProtein972 or COBRAProtein635. PMID 8300619.
- D-erythrose 4-phosphate + D-xylulose 5-phosphate ⇌ D-fructose 6-phosphate + glyceraldehyde 3-phosphate in the cytoplasm. transketolase 2 (EC 2.2.1.1), encoded by COBRAProtein61 or COBRAProtein894.
- ATP + D-fructose 6-phosphate → ADP + D-fructose 1,6-bisphosphate + H+ in the cytoplasm. phosphofructokinase (EC 2.7.1.11), encoded by COBRAProtein691 or (COBRAProtein370 and COBRAProtein691). PMID 3007939.
- glyceraldehyde 3-phosphate + NAD + phosphate ⇌ 1,3-bisphospho-D-glycerate + H+ + NADH in the cytoplasm. glyceraldehyde-3-phosphate dehydrogenase (EC 1.2.1.12), encoded by COBRAProtein363 or COBRAProtein463 or COBRAProtein490. PMID 3905788.
- 1,3-bisphospho-D-glycerate ⇌ 2,3-bisphospho-D-glyceric acid + H+ in the cytoplasm. diphosphoglyceromutase (EC 5.4.2.11), encoded by COBRAProtein544. PMID 6313356.
- 1,3-bisphospho-D-glycerate + ADP ⇌ 3-phosphonato-D-glycerate(3-) + ATP in the cytoplasm. phosphoglycerate kinase (EC 2.7.2.3), encoded by COBRAProtein111. PMID 6347186.
- 3-phosphonato-D-glycerate(3-) + NAD → 3-phospho-hydroxypyruvate + H+ + NADH in the cytoplasm. phosphoglycerate dehydrogenase (EC 1.1.1.399, 1.1.1.95), encoded by COBRAProtein275 or COBRAProtein437. PMID 12525494.
- 3-phosphonato-D-glycerate(3-) ⇌ 2-phospho-D-glyceric acid in the cytoplasm. phosphoglycerate mutase (EC 5.4.2.11), encoded by COBRAProtein971 or COBRAProtein544. PMID 3033435.
- 2-phospho-D-glyceric acid ⇌ H2O + phosphoenolpyruvate in the cytoplasm. enolase (EC 4.2.1.11), encoded by COBRAProtein943 or COBRAProtein375 or COBRAProtein424 or COBRAProtein941 or COBRAProtein942. PMID 7520111.
- ADP + H+ + phosphoenolpyruvate → ATP + pyruvate in the cytoplasm. pyruvate kinase (EC 2.7.1.40), encoded by COBRAProtein11 or COBRAProtein834. PMID 6185493.
- D-xylulose 5-phosphate + ribose-5-phosphate ⇌ glyceraldehyde 3-phosphate + sedoheptulose 7-phosphate in the cytoplasm. transketolase 1 (EC 2.2.1.1), encoded by COBRAProtein61 or COBRAProtein894. PMID 8268320.
- dihydroxyacetone phosphate ⇌ glyceraldehyde 3-phosphate in the cytoplasm. triose-phosphate isomerase (EC 5.3.1.1), encoded by COBRAProtein167. PMID 6759603.
- ATP + sedoheptulose 7-phosphate → ADP + H+ + sedoheptulose 1,7-bisphosphate in the cytoplasm. phosphofructokinase (s7p) (EC 2.7.1.11), encoded by COBRAProtein691 or (COBRAProtein370 and COBRAProtein691).
- sedoheptulose 1,7-bisphosphate → phosphate + sedoheptulose 7-phosphate in the cytoplasm. sedoheptulose bisphosphatase (EC 3.1.3.37), encoded by COBRAProtein560. PMID 21663798, 22672422.
- 5-[(5-phospho-1-deoxy-D-ribulos-1-ylamino)methylideneamino]-1-(5-phospho-D-ribosyl)imidazole-4-carboxamide + L-glutamine → AICAR + D-erythro-1-(imidazol-4-yl)glycerol 3-phosphate + H+ + L-glutamate in the cytoplasm. Imidazole-glycerol-3-phosphate synthase (EC 2.4.2.-, 4.1.3.-), encoded by COBRAProtein85.
- D-erythro-1-(imidazol-4-yl)glycerol 3-phosphate → 3-(imidazol-4-yl)-2-oxopropyl dihydrogen phosphate + H2O in the cytoplasm. imidazoleglycerol-phosphate dehydratase (EC 4.2.1.19), encoded by COBRAProtein817.
- ATP + H+ + L-2-aminoadipate + NADPH → AMP + diphosphate + L-allysine + NADP(+) in the cytoplasm. L-aminoadipate-semialdehyde dehydrogenase (NADPH) (EC 1.2.1.31, 1.2.1.95, 2.7.8.7), encoded by COBRAProtein60 and COBRAProtein321. PMID 3928261.
- 4-(phosphonooxy)-L-threonine + H2O → 4-hydroxy-L-threonine + phosphate in the cytoplasm. 4-hydroxy-L-threonine synthase (EC 4.2.3.1), encoded by COBRAProtein119. PMID 8082795.
- ATP + L-aspartate → 4-phospho-L-aspartate + ADP in the cytoplasm. aspartate kinase (EC 2.7.2.4), encoded by COBRAProtein263. PMID 9315655.
- 4-phospho-L-aspartate + H+ + NADPH → L-aspartate 4-semialdehyde + NADP(+) + phosphate in the cytoplasm. aspartate-semialdehyde dehydrogenase (EC 1.2.1.11), encoded by COBRAProtein177. PMID 2570346.
- H+ + L-aspartate 4-semialdehyde + NADH → L-homoserine + NAD in the cytoplasm. homoserine dehydrogenase (NADH) (EC 1.1.1.3), encoded by COBRAProtein511. PMID 8500624, 11341914.
- ATP + L-homoserine → ADP + H+ + O-phospho-L-homoserine in the cytoplasm. homoserine kinase (EC 2.7.1.39), encoded by COBRAProtein399. PMID 8973190.
- H2O + O-phospho-L-homoserine → L-threonine + phosphate in the cytoplasm. threonine synthase (EC 4.2.3.1), encoded by COBRAProtein119. PMID 8082795.
- L-threonine → 2-oxobutanoate + ammonium in the cytoplasm. L-threonine deaminase (EC 4.3.1.17, 4.3.1.19), encoded by COBRAProtein107. PMID 1628804.
- L-threonine → acetaldehyde + L-glycine in the cytoplasm. threonine aldolase (EC 4.1.2.48), encoded by COBRAProtein246. PMID 9151955.
- H+ + L-aspartate 4-semialdehyde + NADPH → L-homoserine + NADP(+) in the cytoplasm. homoserine dehydrogenase (NADP) (EC 1.1.1.3), encoded by COBRAProtein511. PMID 8500624.
- acetyl-CoA + H2O + oxaloacetate → citrate + CoA + H+ in the mitochondrion. citrate synthase (EC 2.3.3.1), encoded by COBRAProtein748 or COBRAProtein881. PMID 9140965.
- citrate ⇌ cis-aconitate + H2O in the mitochondrion. citrate to cis-aconitate(3-) (EC 4.2.1.3), encoded by COBRAProtein628. PMID 21623372.
- cis-aconitate + H2O ⇌ isocitrate in the mitochondrion. cis-aconitate(3-) to isocitrate (EC 4.2.1.3), encoded by COBRAProtein628. PMID 21623372.
- isocitrate + NAD → 2-oxoglutarate + CO2 + NADH in the mitochondrion. isocitrate dehydrogenase (NAD+) (EC 1.1.1.41), encoded by COBRAProtein719 and COBRAProtein804. PMID 1644826.
- citrate ⇌ cis-aconitate + H2O in the cytoplasm. citrate to cis-aconitate(3-), cytoplasmic (EC 4.2.1.3), encoded by COBRAProtein628. PMID 15975908.
- cis-aconitate + H2O ⇌ isocitrate in the cytoplasm. cis-aconitate(3-) to isocitrate (EC 4.2.1.3), encoded by COBRAProtein628. PMID 15975908.
- hydrogen sulfide + O-acetyl-L-serine → acetate + H+ + L-cysteine in the cytoplasm. cysteine synthase (EC 2.5.1.47, 2.5.1.49), encoded by COBRAProtein627. PMID 21623372, 7765825.
- L-serine + THF ⇌ 5,10-methylenetetrahydrofolate + H2O + L-glycine in the mitochondrion. glycine hydroxymethyltransferase (EC 2.1.2.1), encoded by COBRAProtein89. PMID 22672422, 8852837.
- 2-oxoglutarate + acetyl-CoA + H2O → CoA + H+ + homocitrate in the nucleus. homocitrate synthase (EC 2.3.3.14), encoded by COBRAProtein141 or COBRAProtein148.
- isocitrate + NADP(+) → 2-oxoglutarate + CO2 + NADPH in the peroxisome. isocitrate dehydrogenase (NADP+), peroxisomal (EC 1.1.1.42), encoded by COBRAProtein717. PMID 9175438.
- 2-oxoglutarate + L-aspartate ⇌ L-glutamate + oxaloacetate in the peroxisome. aspartate transaminase (EC 2.6.1.1), encoded by COBRAProtein586. PMID 9288922.
- 3-(4-hydroxyphenyl)pyruvate + L-glutamate → 2-oxoglutarate + L-tyrosine in the peroxisome. tyrosine transaminase (EC 2.6.1.1), encoded by COBRAProtein586.
- 2-oxoglutarate + erythro-4-hydroxy-L-glutamic acid → 4-hydroxy-2-oxoglutarate + L-glutamate in the peroxisome. L-erythro-4-hydroxyglutamate:2-oxoglutarate aminotransferase (EC 2.6.1.1), encoded by COBRAProtein586.
- acetyl-CoA + H2O + oxaloacetate → citrate + CoA + H+ in the peroxisome. citrate synthase, peroxisomal (EC 2.3.3.16), encoded by COBRAProtein109. PMID 10587442.
- L-allothreonine → acetaldehyde + L-glycine in the cytoplasm. L-allo-threonine aldolase (EC 4.1.2.48), encoded by COBRAProtein246. PMID 9151955.
- 1-pyrroline-3-hydroxy-5-carboxylic acid + 2 H+ + NADPH → L-proline + NADP(+) in the cytoplasm. L-hydroxyproline reductase (NADP) (EC 1.5.1.2), encoded by COBRAProtein258.
- L-threonine → 2-oxobutanoate + ammonium in the mitochondrion. L-threonine deaminase (EC 4.3.1.19), encoded by COBRAProtein276. PMID 3289762.
- methanethiol + O-acetyl-L-homoserine → acetate + H+ + L-methionine in the cytoplasm. O-acetylhomoserine (thiol)-lyase (EC 2.5.1.47, 2.5.1.49), encoded by COBRAProtein627. PMID 15042590.
- hydrogen sulfide + O-acetyl-L-homoserine → acetate + H+ + L-homocysteine in the cytoplasm. O-acetylhomoserine (thiol)-lyase (EC 2.5.1.47, 2.5.1.49), encoded by COBRAProtein627. PMID 15042590.
- 1-pyrroline-5-carboxylate + 2 H+ + NADPH → L-proline + NADP(+) in the cytoplasm. pyrroline-5-carboxylate reductase (EC 1.5.1.2), encoded by COBRAProtein258.
- D-ribulose 5-phosphate ⇌ ribose-5-phosphate in the cytoplasm. ribose-5-phosphate isomerase (EC 5.3.1.6), encoded by COBRAProtein794. PMID 9763699.
- ATP + ribose-5-phosphate → AMP + H+ + PRPP in the cytoplasm. phosphoribosylpyrophosphate synthetase (EC 2.7.6.1), encoded by (COBRAProtein547 and COBRAProtein279) or (COBRAProtein547 and COBRAProtein388) or (COBRAProtein547 and COBRAProtein28) or (COBRAProtein279 and COBRAProtein771) or (COBRAProtein28 and COBRAProtein771). PMID 10212224.
- ATP + PRPP → 5-phosphoribosyl-ATP + diphosphate in the cytoplasm. ATP phosphoribosyltransferase (EC 2.4.2.17), encoded by COBRAProtein265.
- 5-phosphoribosyl-ATP + H2O → 1-(5-phosphoribosyl)-5'-AMP + diphosphate + H+ in the cytoplasm. phosphoribosyl-ATP pyrophosphatase (EC 1.1.1.23, 3.5.4.19, 3.6.1.31), encoded by COBRAProtein101.
- 1-(5-phosphoribosyl)-5'-AMP + H2O → 1-(5-phospho-D-ribosyl)-5-[(5-phospho-D-ribosylamino)methylideneamino]imidazole-4-carboxamide in the cytoplasm. phosphoribosyl-AMP cyclohydrolase (EC 1.1.1.23, 3.5.4.19, 3.6.1.31), encoded by COBRAProtein101. PMID 7049842.
- 1-(5-phospho-D-ribosyl)-5-[(5-phospho-D-ribosylamino)methylideneamino]imidazole-4-carboxamide → 5-[(5-phospho-1-deoxy-D-ribulos-1-ylamino)methylideneamino]-1-(5-phospho-D-ribosyl)imidazole-4-carboxamide in the cytoplasm. 1-(5-phosphoribosyl)-5-[(5-phosphoribosylamino)methylideneamino)imidazole-4-carboxamide isomerase (EC 5.3.1.16), encoded by COBRAProtein434.
- D-ribulose 5-phosphate ⇌ D-xylulose 5-phosphate in the cytoplasm. ribulose 5-phosphate 3-epimerase (EC 5.1.3.1), encoded by COBRAProtein472. PMID 9032985.
- raffinose → D-fructose + melibiose in the extracellular. raffinose invertase (EC 5.3.1.16), encoded by COBRAProtein434. PMID 4967422.
- H2O + L-arginine → ornithine + urea in the cytoplasm. arginase (EC 3.5.3.1), encoded by COBRAProtein858.
- carbamoyl phosphate + ornithine → H+ + L-citrulline + phosphate in the cytoplasm. ornithine carbamoyltransferase (EC 2.1.3.3), encoded by COBRAProtein467.
- ATP + L-aspartate + L-citrulline ⇌ (N(omega)-L-arginino)succinic acid + AMP + diphosphate + H+ in the cytoplasm. argininosuccinate synthase (EC 6.3.4.5), encoded by COBRAProtein769. PMID 35347.
- (N(omega)-L-arginino)succinic acid ⇌ fumarate + L-arginine in the cytoplasm. argininosuccinate lyase (EC 4.3.2.1), encoded by COBRAProtein396.

Genes: COBRAProtein434, COBRAProtein98, COBRAProtein682, COBRAProtein281, COBRAProtein326, COBRAProtein464, COBRAProtein162, COBRAProtein86, COBRAProtein305, COBRAProtein725, COBRAProtein797, COBRAProtein186, COBRAProtein881, COBRAProtein513, COBRAProtein427, COBRAProtein173, COBRAProtein99, COBRAProtein119, COBRAProtein278, COBRAProtein636, COBRAProtein272, COBRAProtein782, COBRAProtein208, COBRAProtein277, COBRAProtein553, COBRAProtein858, COBRAProtein396, COBRAProtein769, COBRAProtein263, COBRAProtein586, COBRAProtein536, COBRAProtein177, COBRAProtein265, COBRAProtein891, COBRAProtein320, COBRAProtein628, COBRAProtein748, COBRAProtein109, COBRAProtein923, COBRAProtein322, COBRAProtein353, COBRAProtein8, COBRAProtein508, COBRAProtein627, COBRAProtein529, COBRAProtein493, COBRAProtein544, COBRAProtein943, COBRAProtein375, COBRAProtein424, COBRAProtein941, COBRAProtein942, COBRAProtein197, COBRAProtein145, COBRAProtein831, COBRAProtein888, COBRAProtein363, COBRAProtein463, COBRAProtein490, COBRAProtein592, COBRAProtein89, COBRAProtein101, COBRAProtein298, COBRAProtein444, COBRAProtein970, COBRAProtein141, COBRAProtein148, COBRAProtein440, COBRAProtein511, COBRAProtein399, COBRAProtein85, COBRAProtein817, COBRAProtein719, COBRAProtein804, COBRAProtein611, COBRAProtein717, COBRAProtein596, COBRAProtein246, COBRAProtein60, COBRAProtein321, COBRAProtein258, COBRAProtein107, COBRAProtein276, COBRAProtein228, COBRAProtein612, COBRAProtein466, COBRAProtein677, COBRAProtein932, COBRAProtein933, COBRAProtein467, COBRAProtein691, COBRAProtein370, COBRAProtein275, COBRAProtein437, COBRAProtein111, COBRAProtein971, COBRAProtein158, COBRAProtein547, COBRAProtein279, COBRAProtein388, COBRAProtein28, COBRAProtein771, COBRAProtein368, COBRAProtein814, COBRAProtein745, COBRAProtein82, COBRAProtein311, COBRAProtein11, COBRAProtein834, COBRAProtein794, COBRAProtein472, COBRAProtein458, COBRAProtein757, COBRAProtein972, COBRAProtein635, COBRAProtein61, COBRAProtein894, COBRAProtein167, COBRAProtein307, COBRAProtein560, COBRAProtein131